AGORA2 Salmonella enterica subsp enterica serovar Typhimurium str STm1: Propanoate metabolism
Organism: Salmonella enterica subsp enterica serovar Typhimurium str STm1
16 reactions and 37 genes.

1. S Propane 1 2 diol dehydratase (12PPDSDH), EC 4.2.1.28
   (S)-propane-1,2-diol => H2O + Propanal  (cytosol)
   Genes: (B571_RS47910 or WP_001256896.1) or (B571_RS47900 or WP_001090597.1) or (B571_RS47905 or WP_000405048.1)
   MetaNetX MNXR7633

2. 2-Hydroxybutyrate:NAD+ Oxidoreductase (2HBO), EC 1.1.1.27
   2-Hydroxybutyrate + NAD+ <=> 2-Oxobutanoate + H+ + NADH  (cytosol)
   Genes: B571_RS29655
   Rhea 36374; KEGG R01000; MetaNetX MNXR94796

3. 2-Oxobutanoate formate lyase (OBTFL), EC 2.3.1.54
   2-Oxobutanoate + CoA => Formate + Propanoyl-CoA  (cytosol)
   Genes: (B571_RS28330 or B571_RS36985 or B571_RS32710 or B571_RS42750) or B571_RS36985
   MetaNetX MNXR3938

4. 2-Methylcitrate Synthase (MCITS), EC 2.3.3.5
   H2O + Oxaloacetate + Propanoyl-CoA => 2-methylcitrate(3-) + CoA + H+  (cytosol)
   Genes: (B571_RS36515 or WP_000132749.1) or B571_RS33605
   Rhea 23783; KEGG R00931; MetaNetX MNXR101417

5. 2-methylcitrate dehydratase (MCITD), EC 4.2.1.79
   2-methylcitrate(3-) => (Z)-but-2-ene-1,2,3-tricarboxylate + H2O  (cytosol)
   Genes: WP_000107071.1 or B571_RS36510
   MetaNetX MNXR33677

6. 2-methylisocitrate dehydratase (MICITD), EC 4.2.1.99
   (Z)-but-2-ene-1,2,3-tricarboxylate + H2O => (2S,3R)-3-hydroxybutane-1,2,3-tricarboxylate  (cytosol)

7. methylisocitrate lyase (MCITL2), EC 4.1.3.30
   (2S,3R)-3-hydroxybutane-1,2,3-tricarboxylate <=> Pyruvate + Succinate  (cytosol)
   Genes: B571_RS36520 or WP_000052224.1
   MetaNetX MNXR3442

8. Malonyl CoA pyruvate carboxytransferase (MALCOAPYRCT)
   Malonyl-CoA + Pyruvate <=> Acetyl-CoA + Oxaloacetate  (cytosol)
   Genes: B571_RS48770
   MetaNetX MNXR14578

9. S 2 Methyl 3 oxopropanoyl CoA pyruvate carboxyltransferase (PYRCT)
   (S)-methylmalonyl-CoA(5-) + Pyruvate <=> Oxaloacetate + Propanoyl-CoA  (cytosol)
   Genes: B571_RS48770
   MetaNetX MNXR84576

10. Phosphate acetyltransferase (PTA2), EC 2.3.1.8
   phosphate + Propanoyl-CoA => CoA + Propanoyl phosphate  (cytosol)
   Genes: B571_RS30660 or WP_000086692.1
   MetaNetX MNXR4501

11. Propionate kinase (PPAKr), EC 2.7.2.1
   ADP + Propanoyl phosphate <=> ATP + Propionate  (cytosol)
   Genes: (B571_RS36980 or B571_RS30655 or WP_000095689.1) or (B571_RS36980 or WP_001001853.1 or WP_000120647.1) or B571_RS47825 or (WP_000120647.1 or WP_001001853.1 or B571_RS36980)
   MetaNetX MNXR4375

12. Acetate Coenzyme A Ligase (ADP-Forming) (ACCOAL), EC 6.2.1.13
   ATP + CoA + Propionate => ADP + phosphate + Propanoyl-CoA  (cytosol)
   Genes: (WP_000083882.1 or B571_RS49640) and (B571_RS36505 or WP_000010229.1)
   MetaNetX MNXR95221

13. Acetyl Coenzyme A Synthase (Propionate) (ACS2), EC 6.2.1.17
   ATP + CoA + Propionate => AMP + Propanoyl-CoA + Diphosphate  (cytosol)
   Genes: B571_RS36505 or WP_000010229.1
   MetaNetX MNXR95222

14. 3-Hydroxypropionate Dehydrogenase (3HPPD), EC 1.1.1.59
   3-hydroxypropionate + NAD+ <=> H+ + 3-oxopropanoate + NADH  (cytosol)
   Genes: B571_RS46340
   MetaNetX MNXR161

15. 3-Oxopropanoate:NADP+ oxidoreductase (decarboxylating, CoA-acetylating) (MMSAD5)
   CoA + 3-oxopropanoate + NADP+ <=> H+ + Malonyl-CoA + NADPH  (cytosol)
   Genes: WP_000799940.1 or WP_001289141.1 or B571_RS28915
   MetaNetX MNXR8994

16. Acetoacetyl Coenzyme A:Acetate Coa-Transferase (AACOAT), EC 6.2.1.16
   Acetoacetate + ATP + CoA => Acetoacetyl-CoA + AMP + Diphosphate  (cytosol)
   Genes: (B571_RS40900 or WP_000758418.1) and unknown gene
   Rhea 16120; KEGG R01357; MetaNetX MNXR95136

Genes: B571_RS47910, WP_001256896.1, B571_RS47900, WP_001090597.1, B571_RS47905, WP_000405048.1, B571_RS29655, B571_RS46340, B571_RS40900, WP_000758418.1, WP_000083882.1, B571_RS49640, B571_RS36505, WP_000010229.1, B571_RS48770, WP_000107071.1, B571_RS36510, B571_RS36520, WP_000052224.1, B571_RS36515, WP_000132749.1, B571_RS33605, WP_000799940.1, WP_001289141.1, B571_RS28915, B571_RS28330, B571_RS36985, B571_RS32710, B571_RS42750, B571_RS36980, B571_RS30655, WP_000095689.1, WP_001001853.1, WP_000120647.1, B571_RS47825, B571_RS30660, WP_000086692.1